Organism: Subdoligranulum variabile DSM 15176
Category: Metabolite Pathway / Metabolic
Propagated by homology from SMP0002094

Summary:
Thioredoxins are a class of proteins that are used in redox reactions, and are found in all living organisms. In humans, they respond to reactive oxygen species, while in plants they are important for growth, photosynthesis, flowering and seed formation. In E. coli, thioredoxins catalyze a number of redox reactions, and are important in stress response, as well as other functions. In this pathway, oxidized thioredoxin is reduced by thioredoxin reductase, in order to form reduced thioredoxin. This reaction also uses NADPH as a cofactor. Reduced thioredoxin then, as part of a redox reaction, acts as the oxidizing agent and converts an oxidized electron acceptor into a reduced electron acceptor. This then produces oxidized thioredoxin, which can be further reduced and reused in other redox reactions.

Pathway: Thioredoxin Pathway (SMP0356139)